D-Amino acid metabolism - Chlamydia trachomatis A/5291
KEGG pathway ctrx00470
Organism: Chlamydia trachomatis A/5291 (Prokaryotes > Bacteria > Chlamydiota > Chlamydia)
Projected from a reference pathway through KEGG orthologs, so not all of it need apply to this organism.
Class: Metabolism > Metabolism of other amino acids

[Reactions]
* D-Alanine => D-Alanyl-D-alanine. ATP + 2 D-Alanine <=> ADP + Orthophosphate + D-Alanyl-D-alanine (R01150, EC 6.3.2.4). Catalysed by D-alanine-D-alanine ligase: A5291_00823.
* D-Glutamate => UDP-N-acetylmuramoyl-L-alanyl-D-glutamate. ATP + UDP-N-acetylmuramoyl-L-alanine + D-Glutamate <=> ADP + Orthophosphate + UDP-N-acetylmuramoyl-L-alanyl-D-glutamate (R02783, EC 6.3.2.9). Catalysed by UDP-N-acetylmuramoylalanine--D-glutamate ligase: A5291_00819.
* LL-2,6-Diaminoheptanedioate <=> meso-2,6-Diaminoheptanedioate (R02735, EC 5.1.1.7). Catalysed by diaminopimelate epimerase: A5291_00462.
